One subsystem of SRR9275248.asm1 (Gibbons-Lab/2021_microbiome_course_data), a genome-scale metabolic model of an organism or community that the file does not name: 10 reactions and 4 genes.
The model file names no subsystems; reactions are grouped by the subsystem or pathway that their identifiers have in BiGG, VMH, KEGG or MetaCyc, so a group may be only a fragment of its pathway.

- Guanosine 3 phosphate + H2O <=> Guanosine + Phosphate in the cytosol. 3  nucleotidase  guanosine 3  phosphate (EC 3.1.3.6), encoded by k141_31_147.
- ATP + Deoxycytidine => ADP + DCMP + H+ in the cytosol. Deoxycytidine kinase (EC 2.7.1.145, 2.7.1.213, 2.7.1.74), no gene assigned.
- GTP + NAD+ => GDP + H+ + NADP+ in the cytosol. NAD kinase  GTP (EC 2.7.1.23), encoded by k141_34_78.
- DATP + NAD+ => DADP + H+ + NADP+ in the cytosol. NAD kinase  dATP (EC 2.7.1.23), encoded by k141_34_78.
- DGTP + NAD+ => DGDP + H+ + NADP+ in the cytosol. NAD kinase  dGTP (EC 2.7.1.23), encoded by k141_34_78.
- DCTP + NAD+ => DCDP + H+ + NADP+ in the cytosol. NAD kinase  dCTP (EC 2.7.1.23), encoded by k141_34_78.
- DTTP + NAD+ => DTDP + H+ + NADP+ in the cytosol. NAD kinase  dTTP (EC 2.7.1.23), encoded by k141_34_78.
- ATP + N2-Formyl-N1-(5-phospho-D-ribosyl)glycinamide + L-Glutamine + H2O => ADP + 2-(Formamido)-N1-(5-phospho-D-ribosyl)acetamidine + L-Glutamate + 2 H+ + Phosphate in the cytosol. Phosphoribosylformylglycinamidine synthase (EC 6.3.5.3), encoded by k141_10_75.
- ATP + 2-(Formamido)-N1-(5-phospho-D-ribosyl)acetamidine => ADP + 5-amino-1-(5-phospho-D-ribosyl)imidazole + H+ + Phosphate in the cytosol. Phosphoribosylaminoimidazole synthetase (EC 6.3.3.1), encoded by k141_10_84.
- 2 H2O + O2 + Urate => Allantoin + CO2 + Hydrogen peroxide in the cytosol. Uricase (EC 1.7.3.3), no gene assigned.

Genes: k141_31_147, k141_34_78, k141_10_84, k141_10_75

Subsystem: Nucleotides and nucleic acids